Fatty acid metabolism - Acanthamoeba castellanii
KEGG pathway acan01212
Organism: Acanthamoeba castellanii (Eukaryotes > Protists > Amoebozoa > Acanthamoeba)
Projected from a reference pathway through KEGG orthologs, so not all of it need apply to this organism.
Class: Pathway map

## beta-Oxidation (module M00087, complete in this genome)
(1) Palmitoyl-CoA => trans-Hexadec-2-enoyl-CoA. Palmitoyl-CoA + FAD <=> trans-Hexadec-2-enoyl-CoA + FADH2 (R01279, EC 1.3.3.6). Catalysed by acyl-CoA oxidase: ACA1_009930, ACA1_048410, ACA1_208260, ACA1_238250, ACA1_240390, ACA1_302400, ACA1_377390, ACA1_387850, ACA1_396220.
(2) trans-Hexadec-2-enoyl-CoA <=> (S)-3-Hydroxyhexadecanoyl-CoA. (S)-3-Hydroxyhexadecanoyl-CoA <=> trans-Hexadec-2-enoyl-CoA + H2O (R04738, EC 4.2.1.17). Catalysed by enoyl-CoA hydratase/3-hydroxyacyl-CoA dehydrogenase: ACA1_128570.
(3) (S)-3-Hydroxyhexadecanoyl-CoA <=> 3-Oxopalmitoyl-CoA. (S)-3-Hydroxyhexadecanoyl-CoA + NAD+ <=> 3-Oxopalmitoyl-CoA + NADH + H+ (R04737, EC 1.1.1.211, 1.1.1.35). Catalysed by enoyl-CoA hydratase/3-hydroxyacyl-CoA dehydrogenase: ACA1_128570.
(4) 3-Oxopalmitoyl-CoA <=> Tetradecanoyl-CoA + Acetyl-CoA. Tetradecanoyl-CoA + Acetyl-CoA <=> CoA + 3-Oxopalmitoyl-CoA (R03991, EC 2.3.1.16). Catalysed by acetyl-CoA acyltransferase 1: ACA1_066060, ACA1_128560, ACA1_389700.
(5) Tetradecanoyl-CoA => trans-Tetradec-2-enoyl-CoA. Tetradecanoyl-CoA + FAD <=> trans-Tetradec-2-enoyl-CoA + FADH2 (R03990, EC 1.3.3.6). Catalysed by acyl-CoA oxidase: ACA1_009930, ACA1_048410, ACA1_208260, ACA1_238250, ACA1_240390, ACA1_302400, ACA1_377390, ACA1_387850, ACA1_396220.
(6) trans-Tetradec-2-enoyl-CoA <=> (S)-3-Hydroxytetradecanoyl-CoA. (S)-3-Hydroxytetradecanoyl-CoA <=> trans-Tetradec-2-enoyl-CoA + H2O (R04740, EC 4.2.1.17). Catalysed by enoyl-CoA hydratase/3-hydroxyacyl-CoA dehydrogenase: ACA1_128570.
(7) (S)-3-Hydroxytetradecanoyl-CoA <=> 3-Oxotetradecanoyl-CoA. (S)-3-Hydroxytetradecanoyl-CoA + NAD+ <=> 3-Oxotetradecanoyl-CoA + NADH (R04739, EC 1.1.1.211, 1.1.1.35). Catalysed by enoyl-CoA hydratase/3-hydroxyacyl-CoA dehydrogenase: ACA1_128570.
(8) 3-Oxotetradecanoyl-CoA <=> Lauroyl-CoA + Acetyl-CoA. Lauroyl-CoA + Acetyl-CoA <=> CoA + 3-Oxotetradecanoyl-CoA (R03858, EC 2.3.1.16). Catalysed by acetyl-CoA acyltransferase 1: ACA1_066060, ACA1_128560, ACA1_389700.
(9) Lauroyl-CoA => 2-trans-Dodecenoyl-CoA. Lauroyl-CoA + FAD <=> 2-trans-Dodecenoyl-CoA + FADH2 (R03857, EC 1.3.3.6). Catalysed by acyl-CoA oxidase: ACA1_009930, ACA1_048410, ACA1_208260, ACA1_238250, ACA1_240390, ACA1_302400, ACA1_377390, ACA1_387850, ACA1_396220.
(10) 2-trans-Dodecenoyl-CoA <=> (S)-3-Hydroxydodecanoyl-CoA. (S)-3-Hydroxydodecanoyl-CoA <=> 2-trans-Dodecenoyl-CoA + H2O (R04170, EC 4.2.1.17). Catalysed by enoyl-CoA hydratase/3-hydroxyacyl-CoA dehydrogenase: ACA1_128570.
(11) (S)-3-Hydroxydodecanoyl-CoA <=> 3-Oxododecanoyl-CoA. (S)-3-Hydroxydodecanoyl-CoA + NAD+ <=> 3-Oxododecanoyl-CoA + NADH + H+ (R04741, EC 1.1.1.211, 1.1.1.35). Catalysed by enoyl-CoA hydratase/3-hydroxyacyl-CoA dehydrogenase: ACA1_128570.
(12) 3-Oxododecanoyl-CoA <=> Decanoyl-CoA + Acetyl-CoA. Decanoyl-CoA + Acetyl-CoA <=> CoA + 3-Oxododecanoyl-CoA (R04742, EC 2.3.1.16). Catalysed by acetyl-CoA acyltransferase 1: ACA1_066060, ACA1_128560, ACA1_389700.
(13) Decanoyl-CoA => trans-Dec-2-enoyl-CoA. Decanoyl-CoA + FAD <=> trans-Dec-2-enoyl-CoA + FADH2 (R04754, EC 1.3.3.6). Catalysed by acyl-CoA oxidase: ACA1_009930, ACA1_048410, ACA1_208260, ACA1_238250, ACA1_240390, ACA1_302400, ACA1_377390, ACA1_387850, ACA1_396220.
(14) trans-Dec-2-enoyl-CoA <=> (S)-Hydroxydecanoyl-CoA. (S)-Hydroxydecanoyl-CoA <=> trans-Dec-2-enoyl-CoA + H2O (R04744, EC 4.2.1.17). Catalysed by enoyl-CoA hydratase/3-hydroxyacyl-CoA dehydrogenase: ACA1_128570.
(15) (S)-Hydroxydecanoyl-CoA <=> 3-Oxodecanoyl-CoA. (S)-Hydroxydecanoyl-CoA + NAD+ <=> 3-Oxodecanoyl-CoA + NADH + H+ (R04743, EC 1.1.1.211, 1.1.1.35). Catalysed by enoyl-CoA hydratase/3-hydroxyacyl-CoA dehydrogenase: ACA1_128570.
(16) 3-Oxodecanoyl-CoA <=> Octanoyl-CoA + Acetyl-CoA. Octanoyl-CoA + Acetyl-CoA <=> CoA + 3-Oxodecanoyl-CoA (R03778, EC 2.3.1.16). Catalysed by acetyl-CoA acyltransferase 1: ACA1_066060, ACA1_128560, ACA1_389700.
(17) Octanoyl-CoA => trans-Oct-2-enoyl-CoA. Octanoyl-CoA + FAD <=> trans-Oct-2-enoyl-CoA + FADH2 (R03777, EC 1.3.3.6). Catalysed by acyl-CoA oxidase: ACA1_009930, ACA1_048410, ACA1_208260, ACA1_238250, ACA1_240390, ACA1_302400, ACA1_377390, ACA1_387850, ACA1_396220.
(18) trans-Oct-2-enoyl-CoA <=> (S)-3-Hydroxyoctanoyl-CoA. (S)-3-Hydroxyoctanoyl-CoA <=> trans-Oct-2-enoyl-CoA + H2O (R04746, EC 4.2.1.17). Catalysed by enoyl-CoA hydratase/3-hydroxyacyl-CoA dehydrogenase: ACA1_128570.
(19) (S)-3-Hydroxyoctanoyl-CoA <=> 3-Oxooctanoyl-CoA. (S)-3-Hydroxyoctanoyl-CoA + NAD+ <=> 3-Oxooctanoyl-CoA + NADH + H+ (R04745, EC 1.1.1.211, 1.1.1.35). Catalysed by enoyl-CoA hydratase/3-hydroxyacyl-CoA dehydrogenase: ACA1_128570.
(20) 3-Oxooctanoyl-CoA <=> Hexanoyl-CoA + Acetyl-CoA. Hexanoyl-CoA + Acetyl-CoA <=> CoA + 3-Oxooctanoyl-CoA (R04747, EC 2.3.1.16). Catalysed by acetyl-CoA acyltransferase 1: ACA1_066060, ACA1_128560, ACA1_389700.
(21) Hexanoyl-CoA => trans-Hex-2-enoyl-CoA. Hexanoyl-CoA + FAD <=> trans-Hex-2-enoyl-CoA + FADH2 (R04751, EC 1.3.3.6, 1.3.8.5). Catalysed by acyl-CoA oxidase: ACA1_009930, ACA1_048410, ACA1_208260, ACA1_238250, ACA1_240390, ACA1_302400, ACA1_377390, ACA1_387850, ACA1_396220; short-chain 2-methylacyl-CoA dehydrogenase: ACA1_384630.
(22) trans-Hex-2-enoyl-CoA <=> (S)-Hydroxyhexanoyl-CoA. (S)-Hydroxyhexanoyl-CoA <=> trans-Hex-2-enoyl-CoA + H2O (R04749, EC 4.2.1.17). Catalysed by enoyl-CoA hydratase/3-hydroxyacyl-CoA dehydrogenase: ACA1_128570.
(23) (S)-Hydroxyhexanoyl-CoA <=> 3-Oxohexanoyl-CoA. (S)-Hydroxyhexanoyl-CoA + NAD+ <=> 3-Oxohexanoyl-CoA + NADH + H+ (R04748, EC 1.1.1.211, 1.1.1.35). Catalysed by enoyl-CoA hydratase/3-hydroxyacyl-CoA dehydrogenase: ACA1_128570.
(24) 3-Oxohexanoyl-CoA <=> Butanoyl-CoA + Acetyl-CoA. Acetyl-CoA + Butanoyl-CoA <=> CoA + 3-Oxohexanoyl-CoA (R01177, EC 2.3.1.16, 2.3.1.9). Catalysed by acetyl-CoA C-acetyltransferase: ACA1_375990, ACA1_376140; acetyl-CoA acyltransferase 1: ACA1_066060, ACA1_128560, ACA1_389700.
(25) Butanoyl-CoA <=> Crotonoyl-CoA. Butanoyl-CoA + FAD <=> FADH2 + Crotonoyl-CoA (R01175, EC 1.3.3.6). Catalysed by acyl-CoA oxidase: ACA1_009930, ACA1_048410, ACA1_208260, ACA1_238250, ACA1_240390, ACA1_302400, ACA1_377390, ACA1_387850, ACA1_396220; short-chain 2-methylacyl-CoA dehydrogenase: ACA1_384630.
(26) Crotonoyl-CoA <=> (S)-3-Hydroxybutanoyl-CoA. (S)-3-Hydroxybutanoyl-CoA <=> Crotonoyl-CoA + H2O (R03026, EC 4.2.1.17). Catalysed by enoyl-CoA hydratase/3-hydroxyacyl-CoA dehydrogenase: ACA1_128570.
(27) (S)-3-Hydroxybutanoyl-CoA <=> Acetoacetyl-CoA. (S)-3-Hydroxybutanoyl-CoA + NAD+ <=> Acetoacetyl-CoA + NADH + H+ (R01975, EC 1.1.1.35). Catalysed by enoyl-CoA hydratase/3-hydroxyacyl-CoA dehydrogenase: ACA1_128570.
(28) Acetoacetyl-CoA <=> Acetyl-CoA. 2 Acetyl-CoA <=> CoA + Acetoacetyl-CoA (R00238, EC 2.3.1.16, 2.3.1.9). Catalysed by acetyl-CoA C-acetyltransferase: ACA1_375990, ACA1_376140; acetyl-CoA acyltransferase 1: ACA1_066060, ACA1_128560, ACA1_389700.

## Fatty acid biosynthesis, elongation (module M00083, complete in this genome)
(1) Acetyl-[acyl-carrier protein] + Malonyl-[acyl-carrier protein] => Acetoacetyl-[acp]. Acetyl-[acyl-carrier protein] + Malonyl-[acyl-carrier protein] <=> Acetoacetyl-[acp] + CO2 + Acyl-carrier protein (R04355, EC 2.3.1.86). Catalysed by fatty acid synthase subunit alpha, fungi type: ACA1_069690.
(2) Acetoacetyl-[acp] => (3R)-3-Hydroxybutanoyl-[acyl-carrier protein]. (3R)-3-Hydroxybutanoyl-[acyl-carrier protein] + NADP+ <=> Acetoacetyl-[acp] + NADPH + H+ (R04533, EC 1.1.1.100, 2.3.1.86). Catalysed by 3-oxoacyl-[acyl-carrier protein] reductase: ACA1_050390, ACA1_222720; fatty acid synthase subunit alpha, fungi type: ACA1_069690.
(3) (3R)-3-Hydroxybutanoyl-[acyl-carrier protein] => But-2-enoyl-[acyl-carrier protein]. Reaction R04428. No gene is listed for this step.
(4) But-2-enoyl-[acyl-carrier protein] => Butyryl-[acp]. Butyryl-[acp] + NADP+ <=> But-2-enoyl-[acyl-carrier protein] + NADPH + H+ (R04430, EC 1.3.1.-). Catalysed by mitochondrial enoyl-[acyl-carrier protein] reductase / trans-2-enoyl-CoA reductase: ACA1_070350.
(5) Butyryl-[acp] + Malonyl-[acyl-carrier protein] => 3-Oxohexanoyl-[acp]. Butyryl-[acp] + Malonyl-[acyl-carrier protein] <=> 3-Oxohexanoyl-[acp] + CO2 + Acyl-carrier protein (R04952, EC 2.3.1.86). Catalysed by fatty acid synthase subunit alpha, fungi type: ACA1_069690.
(6) 3-Oxohexanoyl-[acp] => (3R)-3-Hydroxyhexanoyl-[acyl-carrier protein]. (3R)-3-Hydroxyhexanoyl-[acyl-carrier protein] + NADP+ <=> 3-Oxohexanoyl-[acp] + NADPH + H+ (R04953, EC 1.1.1.100, 2.3.1.86). Catalysed by 3-oxoacyl-[acyl-carrier protein] reductase: ACA1_050390, ACA1_222720; fatty acid synthase subunit alpha, fungi type: ACA1_069690.
(7) (3R)-3-Hydroxyhexanoyl-[acyl-carrier protein] => trans-Hex-2-enoyl-[acp]. Reaction R04954. No gene is listed for this step.
(8) trans-Hex-2-enoyl-[acp] => Hexanoyl-[acp]. Hexanoyl-[acp] + NADP+ <=> trans-Hex-2-enoyl-[acp] + NADPH + H+ (R04956, EC 1.3.1.-). Catalysed by mitochondrial enoyl-[acyl-carrier protein] reductase / trans-2-enoyl-CoA reductase: ACA1_070350.
(9) Hexanoyl-[acp] + Malonyl-[acyl-carrier protein] => 3-Oxooctanoyl-[acp]. Hexanoyl-[acp] + Malonyl-[acyl-carrier protein] <=> 3-Oxooctanoyl-[acp] + CO2 + Acyl-carrier protein (R04957, EC 2.3.1.86). Catalysed by fatty acid synthase subunit alpha, fungi type: ACA1_069690.
(10) 3-Oxooctanoyl-[acp] => (3R)-3-Hydroxyoctanoyl-[acyl-carrier protein]. (3R)-3-Hydroxyoctanoyl-[acyl-carrier protein] + NADP+ <=> 3-Oxooctanoyl-[acp] + NADPH + H+ (R04536, EC 1.1.1.100, 2.3.1.86). Catalysed by 3-oxoacyl-[acyl-carrier protein] reductase: ACA1_050390, ACA1_222720; fatty acid synthase subunit alpha, fungi type: ACA1_069690.
(11) (3R)-3-Hydroxyoctanoyl-[acyl-carrier protein] => trans-Oct-2-enoyl-[acp]. Reaction R04537. No gene is listed for this step.
(12) trans-Oct-2-enoyl-[acp] => Octanoyl-[acp]. Octanoyl-[acp] + NADP+ <=> trans-Oct-2-enoyl-[acp] + NADPH + H+ (R04959, EC 1.3.1.-). Catalysed by mitochondrial enoyl-[acyl-carrier protein] reductase / trans-2-enoyl-CoA reductase: ACA1_070350.
(13) Octanoyl-[acp] + Malonyl-[acyl-carrier protein] => 3-Oxodecanoyl-[acp]. Octanoyl-[acp] + Malonyl-[acyl-carrier protein] <=> 3-Oxodecanoyl-[acp] + CO2 + Acyl-carrier protein (R04960, EC 2.3.1.86). Catalysed by fatty acid synthase subunit alpha, fungi type: ACA1_069690.
(14) 3-Oxodecanoyl-[acp] => (3R)-3-Hydroxydecanoyl-[acyl-carrier protein]. (3R)-3-Hydroxydecanoyl-[acyl-carrier protein] + NADP+ <=> 3-Oxodecanoyl-[acp] + NADPH (R04534, EC 1.1.1.100, 2.3.1.86). Catalysed by 3-oxoacyl-[acyl-carrier protein] reductase: ACA1_050390, ACA1_222720; fatty acid synthase subunit alpha, fungi type: ACA1_069690.
(15) (3R)-3-Hydroxydecanoyl-[acyl-carrier protein] => trans-Dec-2-enoyl-[acp]. Reaction R04535. No gene is listed for this step.
(16) trans-Dec-2-enoyl-[acp] => Decanoyl-[acp]. Decanoyl-[acp] + NADP+ <=> trans-Dec-2-enoyl-[acp] + NADPH + H+ (R04962, EC 1.3.1.-). Catalysed by mitochondrial enoyl-[acyl-carrier protein] reductase / trans-2-enoyl-CoA reductase: ACA1_070350.
(17) Decanoyl-[acp] + Malonyl-[acyl-carrier protein] => 3-Oxododecanoyl-[acp]. Decanoyl-[acp] + Malonyl-[acyl-carrier protein] <=> 3-Oxododecanoyl-[acp] + CO2 + Acyl-carrier protein (R04963, EC 2.3.1.86). Catalysed by fatty acid synthase subunit alpha, fungi type: ACA1_069690.
(18) 3-Oxododecanoyl-[acp] => (3R)-3-Hydroxydodecanoyl-[acyl-carrier protein]. (3R)-3-Hydroxydodecanoyl-[acyl-carrier protein] + NADP+ <=> 3-Oxododecanoyl-[acp] + NADPH + H+ (R04964, EC 1.1.1.100, 2.3.1.86). Catalysed by 3-oxoacyl-[acyl-carrier protein] reductase: ACA1_050390, ACA1_222720; fatty acid synthase subunit alpha, fungi type: ACA1_069690.
(19) (3R)-3-Hydroxydodecanoyl-[acyl-carrier protein] => trans-Dodec-2-enoyl-[acp]. Reaction R04965. No gene is listed for this step.
(20) trans-Dodec-2-enoyl-[acp] => Dodecanoyl-[acyl-carrier protein]. Dodecanoyl-[acyl-carrier protein] + NADP+ <=> trans-Dodec-2-enoyl-[acp] + NADPH + H+ (R04725, EC 1.3.1.-). Catalysed by mitochondrial enoyl-[acyl-carrier protein] reductase / trans-2-enoyl-CoA reductase: ACA1_070350.
(21) Dodecanoyl-[acyl-carrier protein] + Malonyl-[acyl-carrier protein] => 3-Oxotetradecanoyl-[acp]. Dodecanoyl-[acyl-carrier protein] + Malonyl-[acyl-carrier protein] <=> 3-Oxotetradecanoyl-[acp] + CO2 + Acyl-carrier protein (R04726, EC 2.3.1.86). Catalysed by fatty acid synthase subunit alpha, fungi type: ACA1_069690.
(22) 3-Oxotetradecanoyl-[acp] => (3R)-3-Hydroxytetradecanoyl-[acyl-carrier protein]. (3R)-3-Hydroxytetradecanoyl-[acyl-carrier protein] + NADP+ <=> 3-Oxotetradecanoyl-[acp] + NADPH + H+ (R04566, EC 1.1.1.100, 2.3.1.86). Catalysed by 3-oxoacyl-[acyl-carrier protein] reductase: ACA1_050390, ACA1_222720; fatty acid synthase subunit alpha, fungi type: ACA1_069690.
(23) (3R)-3-Hydroxytetradecanoyl-[acyl-carrier protein] => trans-Tetradec-2-enoyl-[acp]. Reaction R04568. No gene is listed for this step.
(24) trans-Tetradec-2-enoyl-[acp] => Tetradecanoyl-[acp]. Tetradecanoyl-[acp] + NADP+ <=> trans-Tetradec-2-enoyl-[acp] + NADPH + H+ (R04967, EC 1.3.1.-). Catalysed by mitochondrial enoyl-[acyl-carrier protein] reductase / trans-2-enoyl-CoA reductase: ACA1_070350.
(25) Tetradecanoyl-[acp] + Malonyl-[acyl-carrier protein] => 3-Oxohexadecanoyl-[acp]. Tetradecanoyl-[acp] + Malonyl-[acyl-carrier protein] <=> 3-Oxohexadecanoyl-[acp] + CO2 + Acyl-carrier protein (R04968, EC 2.3.1.86). Catalysed by fatty acid synthase subunit alpha, fungi type: ACA1_069690.
(26) 3-Oxohexadecanoyl-[acp] => (3R)-3-Hydroxypalmitoyl-[acyl-carrier protein]. (3R)-3-Hydroxypalmitoyl-[acyl-carrier protein] + NADP+ <=> 3-Oxohexadecanoyl-[acp] + NADPH + H+ (R04543, EC 1.1.1.100, 2.3.1.86). Catalysed by 3-oxoacyl-[acyl-carrier protein] reductase: ACA1_050390, ACA1_222720; fatty acid synthase subunit alpha, fungi type: ACA1_069690.
(27) (3R)-3-Hydroxypalmitoyl-[acyl-carrier protein] => trans-Hexadec-2-enoyl-[acp]. Reaction R04544. No gene is listed for this step.
(28) trans-Hexadec-2-enoyl-[acp] => Hexadecanoyl-[acp]. Hexadecanoyl-[acp] + NADP+ <=> trans-Hexadec-2-enoyl-[acp] + NADPH + H+ (R04970, EC 1.3.1.-). Catalysed by mitochondrial enoyl-[acyl-carrier protein] reductase / trans-2-enoyl-CoA reductase: ACA1_070350.

## beta-Oxidation, peroxisome, VLCFA (module M00861, complete in this genome)
(1) (6Z,9Z,12Z,15Z,18Z,21Z)-Tetracosahexaenoyl-CoA => (2E,6Z,9Z,12Z,15Z,18Z,21Z)-Tetracosaheptaenoyl-CoA. (6Z,9Z,12Z,15Z,18Z,21Z)-Tetracosahexaenoyl-CoA + Oxygen <=> (2E,6Z,9Z,12Z,15Z,18Z,21Z)-Tetracosaheptaenoyl-CoA + Hydrogen peroxide (R07934, EC 1.3.3.6). Catalysed by acyl-CoA oxidase: ACA1_009930, ACA1_048410, ACA1_208260, ACA1_238250, ACA1_240390, ACA1_302400, ACA1_377390, ACA1_387850, ACA1_396220.
(2) (2E,6Z,9Z,12Z,15Z,18Z,21Z)-Tetracosaheptaenoyl-CoA => (3R,6Z,9Z,12Z,15Z,18Z,21Z)-3-Hydroxytetracosahexaenoyl-CoA. (3R,6Z,9Z,12Z,15Z,18Z,21Z)-3-Hydroxytetracosahexaenoyl-CoA <=> (2E,6Z,9Z,12Z,15Z,18Z,21Z)-Tetracosaheptaenoyl-CoA + H2O (R07935, EC 4.2.1.119). Catalysed by (3R)-3-hydroxyacyl-CoA dehydrogenase / 3a,7a,12a-trihydroxy-5b-cholest-24-enoyl-CoA hydratase / enoyl-CoA hydratase 2: ACA1_063620.
(3) (3R,6Z,9Z,12Z,15Z,18Z,21Z)-3-Hydroxytetracosahexaenoyl-CoA => (6Z,9Z,12Z,15Z,18Z,21Z)-3-Oxotetracosahexaenoyl-CoA. (3R,6Z,9Z,12Z,15Z,18Z,21Z)-3-Hydroxytetracosahexaenoyl-CoA + NAD+ <=> (6Z,9Z,12Z,15Z,18Z,21Z)-3-Oxotetracosahexaenoyl-CoA + NADH + H+ (R07936, EC 1.1.1.-). Catalysed by (3R)-3-hydroxyacyl-CoA dehydrogenase / 3a,7a,12a-trihydroxy-5b-cholest-24-enoyl-CoA hydratase / enoyl-CoA hydratase 2: ACA1_063620.
(4) (6Z,9Z,12Z,15Z,18Z,21Z)-3-Oxotetracosahexaenoyl-CoA => (4Z,7Z,10Z,13Z,16Z,19Z)-Docosahexaenoyl-CoA. (4Z,7Z,10Z,13Z,16Z,19Z)-Docosahexaenoyl-CoA + Acetyl-CoA <=> CoA + (6Z,9Z,12Z,15Z,18Z,21Z)-3-Oxotetracosahexaenoyl-CoA (R07937, EC 2.3.1.16, 2.3.1.176). Catalysed by acetyl-CoA acyltransferase 1: ACA1_066060, ACA1_128560, ACA1_389700; sterol carrier protein 2: ACA1_092850, ACA1_275820.
(5) New starting compound: (6Z,9Z,12Z,15Z,18Z)-Tetracosapentaenoyl-CoA => (2E,6Z,9Z,12Z,15Z,18Z)-Tetracosahexaenoyl-CoA. (6Z,9Z,12Z,15Z,18Z)-Tetracosapentaenoyl-CoA + Oxygen <=> (2E,6Z,9Z,12Z,15Z,18Z)-Tetracosahexaenoyl-CoA + Hydrogen peroxide (R07950, EC 1.3.3.6). Catalysed by acyl-CoA oxidase: ACA1_009930, ACA1_048410, ACA1_208260, ACA1_238250, ACA1_240390, ACA1_302400, ACA1_377390, ACA1_387850, ACA1_396220.
(6) (2E,6Z,9Z,12Z,15Z,18Z)-Tetracosahexaenoyl-CoA => (3R,6Z,9Z,12Z,15Z,18Z)-3-Hydroxytetracosapentaenoyl-CoA. (3R,6Z,9Z,12Z,15Z,18Z)-3-Hydroxytetracosapentaenoyl-CoA <=> (2E,6Z,9Z,12Z,15Z,18Z)-Tetracosahexaenoyl-CoA + H2O (R07951, EC 4.2.1.119). Catalysed by (3R)-3-hydroxyacyl-CoA dehydrogenase / 3a,7a,12a-trihydroxy-5b-cholest-24-enoyl-CoA hydratase / enoyl-CoA hydratase 2: ACA1_063620.
(7) (3R,6Z,9Z,12Z,15Z,18Z)-3-Hydroxytetracosapentaenoyl-CoA => (6Z,9Z,12Z,15Z,18Z)-3-Oxotetracosapentaenoyl-CoA. (3R,6Z,9Z,12Z,15Z,18Z)-3-Hydroxytetracosapentaenoyl-CoA + NAD+ <=> (6Z,9Z,12Z,15Z,18Z)-3-Oxotetracosapentaenoyl-CoA + NADH + H+ (R07952, EC 1.1.1.-). Catalysed by (3R)-3-hydroxyacyl-CoA dehydrogenase / 3a,7a,12a-trihydroxy-5b-cholest-24-enoyl-CoA hydratase / enoyl-CoA hydratase 2: ACA1_063620.
(8) (6Z,9Z,12Z,15Z,18Z)-3-Oxotetracosapentaenoyl-CoA => (4Z,7Z,10Z,13Z,16Z)-Docosapentaenoyl-CoA. (4Z,7Z,10Z,13Z,16Z)-Docosapentaenoyl-CoA + Acetyl-CoA <=> CoA + (6Z,9Z,12Z,15Z,18Z)-3-Oxotetracosapentaenoyl-CoA (R07953, EC 2.3.1.16, 2.3.1.176). Catalysed by acetyl-CoA acyltransferase 1: ACA1_066060, ACA1_128560, ACA1_389700; sterol carrier protein 2: ACA1_092850, ACA1_275820.

## Further reactions
* trans-Hex-2-enoyl-CoA => Hexanoyl-CoA. trans-Hex-2-enoyl-CoA + NADPH + H+ <=> Hexanoyl-CoA + NADP+ (R06985, EC 1.3.1.38). Catalysed by mitochondrial enoyl-[acyl-carrier protein] reductase / trans-2-enoyl-CoA reductase: ACA1_070350.
* trans-Oct-2-enoyl-CoA => Octanoyl-CoA. Octanoyl-CoA + NADP+ <=> trans-Oct-2-enoyl-CoA + NADPH + H+ (R03776, EC 1.3.1.38). Catalysed by mitochondrial enoyl-[acyl-carrier protein] reductase / trans-2-enoyl-CoA reductase: ACA1_070350.
* trans-Dec-2-enoyl-CoA => Decanoyl-CoA. Decanoyl-CoA + NADP+ <=> trans-Dec-2-enoyl-CoA + NADPH + H+ (R04753, EC 1.3.1.38). Catalysed by mitochondrial enoyl-[acyl-carrier protein] reductase / trans-2-enoyl-CoA reductase: ACA1_070350.
* 2-trans-Dodecenoyl-CoA => Lauroyl-CoA. Lauroyl-CoA + NADP+ <=> 2-trans-Dodecenoyl-CoA + NADPH + H+ (R03856, EC 1.3.1.38). Catalysed by mitochondrial enoyl-[acyl-carrier protein] reductase / trans-2-enoyl-CoA reductase: ACA1_070350.
* trans-Tetradec-2-enoyl-CoA => Tetradecanoyl-CoA. Tetradecanoyl-CoA + NADP+ <=> trans-Tetradec-2-enoyl-CoA + NADPH + H+ (R03989, EC 1.3.1.38). Catalysed by mitochondrial enoyl-[acyl-carrier protein] reductase / trans-2-enoyl-CoA reductase: ACA1_070350.
* trans-Hexadec-2-enoyl-CoA => Palmitoyl-CoA. Palmitoyl-CoA + NADP+ <=> trans-Hexadec-2-enoyl-CoA + NADPH + H+ (R01278, EC 1.3.1.38). Catalysed by mitochondrial enoyl-[acyl-carrier protein] reductase / trans-2-enoyl-CoA reductase: ACA1_070350.
* Acetyl-CoA => Malonyl-CoA. ATP + Acetyl-CoA + HCO3- <=> ADP + Orthophosphate + Malonyl-CoA (R00742, EC 6.4.1.2). Catalysed by acetyl-CoA carboxylase / biotin carboxylase 1: ACA1_070830.
* Hexadecanoic acid => Palmitoyl-CoA. ATP + Hexadecanoic acid + CoA <=> AMP + Palmitoyl-CoA + Diphosphate (R01280, EC 6.2.1.3). Catalysed by long-chain-fatty-acid---CoA ligase: ACA1_020780, ACA1_038530, ACA1_043260, ACA1_078990, ACA1_130850, ACA1_165820.
* Hexadecanoyl-[acp] => 3-Oxostearoyl-[acp]. Hexadecanoyl-[acp] + Malonyl-[acyl-carrier protein] <=> 3-Oxostearoyl-[acp] + Acyl-carrier protein + CO2 (R07762, EC 2.3.1.199). Catalysed by elongation of very long chain fatty acids protein 6: ACA1_128530, ACA1_207820, ACA1_307890.
* 3-Oxostearoyl-[acp] => (3R)-3-Hydroxyoctadecanoyl-[acyl-carrier protein]. 3-Oxostearoyl-[acp] + NADPH + H+ <=> (3R)-3-Hydroxyoctadecanoyl-[acyl-carrier protein] + NADP+ (R07763, EC 1.1.1.100). Catalysed by 3-oxoacyl-[acyl-carrier protein] reductase: ACA1_050390, ACA1_222720.
* Palmitoyl-CoA => Hexadecanoic acid. Palmitoyl-CoA + H2O <=> CoA + Hexadecanoic acid (R01274, EC 3.1.2.22). Catalysed by palmitoyl-protein thioesterase: ACA1_038980, ACA1_265280, ACA1_265510, ACA1_364620.
* Palmitoyl-CoA => 3-Oxostearoyl-CoA. Malonyl-CoA + Palmitoyl-CoA <=> 3-Oxostearoyl-CoA + CoA + CO2 (R07758, EC 2.3.1.199). Catalysed by elongation of very long chain fatty acids protein 6: ACA1_128530, ACA1_207820, ACA1_307890.
* 3-Hydroxyoctadecanoyl-CoA => (2E)-Octadecenoyl-CoA. 3-Hydroxyoctadecanoyl-CoA <=> (2E)-Octadecenoyl-CoA + H2O (R07760, EC 4.2.1.134). Catalysed by very-long-chain (3R)-3-hydroxyacyl-CoA dehydratase: ACA1_073320, ACA1_186090, ACA1_186210, ACA1_309340.
* (2E)-Octadecenoyl-CoA => Stearoyl-CoA. (2E)-Octadecenoyl-CoA + NADPH + H+ <=> Stearoyl-CoA + NADP+ (R07761, EC 1.3.1.93). Catalysed by very-long-chain enoyl-CoA reductase: ACA1_079010.
* Links Stearoyl-CoA and Oleoyl-CoA. Stearoyl-CoA + 2 Ferrocytochrome b5 + Oxygen + 2 H+ <=> Oleoyl-CoA + 2 Ferricytochrome b5 + 2 H2O (R02222, EC 1.14.19.1). Catalysed by stearoyl-CoA desaturase (Delta-9 desaturase): ACA1_323150.
* Linoleoyl-CoA => gamma-Linolenoyl-CoA. Linoleoyl-CoA + 2 Ferrocytochrome b5 + Oxygen + 2 H+ <=> gamma-Linolenoyl-CoA + 2 Ferricytochrome b5 + 2 H2O (R03814, EC 1.14.19.3). Catalysed by acyl-CoA 6-desaturase (Delta-6 desaturase): ACA1_260130.
* (9Z,12Z,15Z)-Octadecatrienoyl-CoA => (6Z,9Z,12Z,15Z)-Octadecatetraenoyl-CoA. (9Z,12Z,15Z)-Octadecatrienoyl-CoA + 2 Ferrocytochrome b5 + Oxygen + 2 H+ <=> (6Z,9Z,12Z,15Z)-Octadecatetraenoyl-CoA + 2 Ferricytochrome b5 + 2 H2O (R07933, EC 1.14.19.3). Catalysed by acyl-CoA 6-desaturase (Delta-6 desaturase): ACA1_260130.
* Oleoyl-CoA => (6Z,9Z)-Octadecadienoyl-CoA. Oleoyl-CoA + 2 Ferrocytochrome b5 + Oxygen + 2 H+ <=> (6Z,9Z)-Octadecadienoyl-CoA + 2 Ferricytochrome b5 + 2 H2O (R12167, EC 1.14.19.3). Catalysed by acyl-CoA 6-desaturase (Delta-6 desaturase): ACA1_260130.
* L-Palmitoylcarnitine => Palmitoyl-CoA. Palmitoyl-CoA + L-Carnitine <=> CoA + L-Palmitoylcarnitine (R01923, EC 2.3.1.21). Catalysed by carnitine O-palmitoyltransferase 2: ACA1_375940.
* (9Z,12Z,15Z,18Z,21Z)-Tetracosapentaenoyl-CoA => (6Z,9Z,12Z,15Z,18Z,21Z)-Tetracosahexaenoyl-CoA. (9Z,12Z,15Z,18Z,21Z)-Tetracosapentaenoyl-CoA + 2 Ferrocytochrome b5 + Oxygen + 2 H+ <=> (6Z,9Z,12Z,15Z,18Z,21Z)-Tetracosahexaenoyl-CoA + 2 Ferricytochrome b5 + 2 H2O (R11110, EC 1.14.19.3). Catalysed by acyl-CoA 6-desaturase (Delta-6 desaturase): ACA1_260130.
* (9Z,12Z,15Z,18Z)-Tetracosatetraenoyl-CoA => (6Z,9Z,12Z,15Z,18Z)-Tetracosapentaenoyl-CoA. (9Z,12Z,15Z,18Z)-Tetracosatetraenoyl-CoA + 2 Ferrocytochrome b5 + Oxygen + 2 H+ <=> (6Z,9Z,12Z,15Z,18Z)-Tetracosapentaenoyl-CoA + 2 Ferricytochrome b5 + 2 H2O (R11111, EC 1.14.19.3). Catalysed by acyl-CoA 6-desaturase (Delta-6 desaturase): ACA1_260130.
* Icosenoyl-CoA => (8Z,11Z)-Icosadienoyl-CoA. Icosenoyl-CoA + 2 Ferrocytochrome b5 + Oxygen + 2 H+ <=> (8Z,11Z)-Icosadienoyl-CoA + 2 Ferricytochrome b5 + 2 H2O (R12168, EC 1.14.19.3). Catalysed by acyl-CoA 6-desaturase (Delta-6 desaturase): ACA1_260130.
* (11Z,14Z,17Z)-Icosatrienoyl-CoA => (8Z,11Z,14Z,17Z)-Icosatetraenoyl-CoA. (11Z,14Z,17Z)-Icosatrienoyl-CoA + 2 Ferrocytochrome b5 + Oxygen + 2 H+ <=> (8Z,11Z,14Z,17Z)-Icosatetraenoyl-CoA + 2 Ferricytochrome b5 + 2 H2O (R12170, EC 1.14.19.3). Catalysed by acyl-CoA 6-desaturase (Delta-6 desaturase): ACA1_260130.
* (11Z,14Z)-Icosadienoyl-CoA => 8,11,14-Eicosatrienoyl-CoA. (11Z,14Z)-Icosadienoyl-CoA + 2 Ferrocytochrome b5 + Oxygen + 2 H+ <=> 8,11,14-Eicosatrienoyl-CoA + 2 Ferricytochrome b5 + 2 H2O (R12171, EC 1.14.19.3). Catalysed by acyl-CoA 6-desaturase (Delta-6 desaturase): ACA1_260130.

## Other genes on the map
* ACA1_167040: GNS1/SUR4 family protein [K10249; EC 2.3.1.199]

## Modules complete in this genome
* beta-Oxidation, acyl-CoA synthesis (M00086)
* Fatty acid biosynthesis, elongation (M00083)
* beta-Oxidation (M00087)
* beta-Oxidation, peroxisome, VLCFA (M00861)
